Leptolyngbya_sp.O-77 (paromita98/RECONSTRUCTION-OF-GENOME-SCALE-METABOLIC-MODEL): 4-hydroxy-2(1H)-quinolone biosynthesis
Organism: an organism or community that the file does not name
4 reactions and 3 genes.

1. chorismate pyruvate-lyase (amino-accepting; anthranilate-forming), EC 4.1.3.27
   NH3 + Chorismate -> H2O + H+ + Pyruvate + Anthranilate  (cytosol)
   Genes: NZ_AP017367_1_3964487_3965068 and NZ_AP017367_1_4929096_4927561

2. Anthranilate:CoA ligase (AMP-forming), EC 6.2.1.32
   ATP + CoA + Anthranilate -> PPi + AMP + Anthranilyl-CoA  (cytosol)
   Genes: NZ_AP017367_1_2776776_2778719

3. Chorismate pyruvate-lyase (amino-accepting), EC 4.1.3.27
   L-Glutamine + Chorismate -> H+ + Pyruvate + L-Glutamate + Anthranilate  (cytosol)
   Genes: NZ_AP017367_1_3964487_3965068 and NZ_AP017367_1_4929096_4927561

4. N-Methylanthranilate:CoA ligase (AMP-forming), EC 6.2.1.32
   ATP + CoA + N-Methylanthranilate -> PPi + AMP + N-Methylanthraniloyl-CoA  (cytosol)
   Genes: NZ_AP017367_1_2776776_2778719